Biosynthesis of secondary metabolites - Paenibacillus swuensis (part 1 of 2)
KEGG pathway pswu01110
Organism: Paenibacillus swuensis (Prokaryotes > Bacteria > Bacilli > Paenibacillus)
Derived from the reference map by orthology, which does not show that the pathway is active here.
Only part of this genome's gene assignments is listed here.
Class: Pathway map

[Valine/isoleucine biosynthesis, pyruvate => valine / 2-oxobutanoate => isoleucine (module M00019, complete in this genome)]
1) Pyruvate <=> (S)-2-Acetolactate. (S)-2-Acetolactate + CO2 <=> 2 Pyruvate (R00226, EC 2.2.1.6). Catalysed by acetolactate synthase I/II/III large subunit: SY83_08420; acetolactate synthase I/III small subunit: SY83_08415.
2) (S)-2-Acetolactate <=> 3-Hydroxy-3-methyl-2-oxobutanoic acid (R05071, EC 1.1.1.86). Catalysed by ketol-acid reductoisomerase: SY83_08410.
3) 3-Hydroxy-3-methyl-2-oxobutanoic acid <=> (R)-2,3-Dihydroxy-3-methylbutanoate. (R)-2,3-Dihydroxy-3-methylbutanoate + NADP+ <=> 3-Hydroxy-3-methyl-2-oxobutanoic acid + NADPH + H+ (R04440, EC 1.1.1.86). Catalysed by ketol-acid reductoisomerase: SY83_08410.
Alternative to steps 2-3: (S)-2-Acetolactate => (R)-2,3-Dihydroxy-3-methylbutanoate. (R)-2,3-Dihydroxy-3-methylbutanoate + NADP+ <=> (S)-2-Acetolactate + NADPH + H+ (R04439, EC 1.1.1.86). Catalysed by ketol-acid reductoisomerase: SY83_08410.
4) (R)-2,3-Dihydroxy-3-methylbutanoate <=> 3-Methyl-2-oxobutanoic acid. (R)-2,3-Dihydroxy-3-methylbutanoate <=> 3-Methyl-2-oxobutanoic acid + H2O (R04441, EC 4.2.1.9). Catalysed by dihydroxy-acid dehydratase: SY83_22435.
5) 3-Methyl-2-oxobutanoic acid <=> L-Valine. L-Valine + 2-Oxoglutarate <=> 3-Methyl-2-oxobutanoic acid + L-Glutamate (R01214, EC 2.6.1.42). Catalysed by branched-chain amino acid aminotransferase: SY83_13945.
6) New starting compound: 2-Oxobutanoate <=> (S)-2-Aceto-2-hydroxybutanoate. Pyruvate + 2-Oxobutanoate <=> (S)-2-Aceto-2-hydroxybutanoate + CO2 (R08648, EC 2.2.1.6). Catalysed by acetolactate synthase I/II/III large subunit: SY83_08420; acetolactate synthase I/III small subunit: SY83_08415.
7) (S)-2-Aceto-2-hydroxybutanoate <=> (R)-3-Hydroxy-3-methyl-2-oxopentanoate (R05069, EC 1.1.1.86). Catalysed by ketol-acid reductoisomerase: SY83_08410.
8) (R)-3-Hydroxy-3-methyl-2-oxopentanoate <=> (R)-2,3-Dihydroxy-3-methylpentanoate. (R)-2,3-Dihydroxy-3-methylpentanoate + NADP+ <=> (R)-3-Hydroxy-3-methyl-2-oxopentanoate + NADPH + H+ (R05068, EC 1.1.1.86). Catalysed by ketol-acid reductoisomerase: SY83_08410.
9) (R)-2,3-Dihydroxy-3-methylpentanoate <=> (S)-3-Methyl-2-oxopentanoic acid. (R)-2,3-Dihydroxy-3-methylpentanoate <=> (S)-3-Methyl-2-oxopentanoic acid + H2O (R05070, EC 4.2.1.9). Catalysed by dihydroxy-acid dehydratase: SY83_22435.
10) (S)-3-Methyl-2-oxopentanoic acid <=> L-Isoleucine. L-Isoleucine + 2-Oxoglutarate <=> (S)-3-Methyl-2-oxopentanoic acid + L-Glutamate (R02199, EC 2.6.1.42). Catalysed by branched-chain amino acid aminotransferase: SY83_13945.

[Histidine biosynthesis, PRPP => histidine (module M00026, complete in this genome)]
1) 5-Phospho-alpha-D-ribose 1-diphosphate <=> 1-(5-Phospho-D-ribosyl)-ATP. 1-(5-Phospho-D-ribosyl)-ATP + Diphosphate <=> ATP + 5-Phospho-alpha-D-ribose 1-diphosphate (R01071, EC 2.4.2.17). Catalysed by ATP phosphoribosyltransferase: SY83_11735; ATP phosphoribosyltransferase regulatory subunit: SY83_11730.
2) 1-(5-Phospho-D-ribosyl)-ATP <=> Phosphoribosyl-AMP. 1-(5-Phospho-D-ribosyl)-ATP + H2O <=> Phosphoribosyl-AMP + Diphosphate (R04035, EC 3.6.1.31). Catalysed by phosphoribosyl-AMP cyclohydrolase / phosphoribosyl-ATP pyrophosphohydrolase: SY83_11765.
3) Phosphoribosyl-AMP <=> 5-(5-Phospho-D-ribosylaminoformimino)-1-(5-phosphoribosyl)-imidazole-4-carboxamide. Phosphoribosyl-AMP + H2O <=> 5-(5-Phospho-D-ribosylaminoformimino)-1-(5-phosphoribosyl)-imidazole-4-carboxamide (R04037, EC 3.5.4.19). Catalysed by phosphoribosyl-AMP cyclohydrolase / phosphoribosyl-ATP pyrophosphohydrolase: SY83_11765.
4) 5-(5-Phospho-D-ribosylaminoformimino)-1-(5-phosphoribosyl)-imidazole-4-carboxamide <=> N-(5'-Phospho-D-1'-ribulosylformimino)-5-amino-1-(5''-phospho-D-ribosyl)-4-imidazolecarboxamide (R04640, EC 5.3.1.16). Catalysed by phosphoribosylformimino-5-aminoimidazole carboxamide ribotide isomerase: SY83_11755.
5) N-(5'-Phospho-D-1'-ribulosylformimino)-5-amino-1-(5''-phospho-D-ribosyl)-4-imidazolecarboxamide <=> D-erythro-1-(Imidazol-4-yl)glycerol 3-phosphate. N-(5'-Phospho-D-1'-ribulosylformimino)-5-amino-1-(5''-phospho-D-ribosyl)-4-imidazolecarboxamide + L-Glutamine <=> D-erythro-1-(Imidazol-4-yl)glycerol 3-phosphate + 1-(5'-Phosphoribosyl)-5-amino-4-imidazolecarboxamide + L-Glutamate (R04558, EC 4.3.2.10). Catalysed by imidazole glycerol-phosphate synthase subunit HisF: SY83_11760; imidazole glycerol-phosphate synthase subunit HisH: hisH (SY83_11750).
6) D-erythro-1-(Imidazol-4-yl)glycerol 3-phosphate <=> 3-(Imidazol-4-yl)-2-oxopropyl phosphate. D-erythro-1-(Imidazol-4-yl)glycerol 3-phosphate <=> 3-(Imidazol-4-yl)-2-oxopropyl phosphate + H2O (R03457, EC 4.2.1.19). Catalysed by imidazoleglycerol-phosphate dehydratase: SY83_11745.
7) 3-(Imidazol-4-yl)-2-oxopropyl phosphate <=> L-Histidinol phosphate. L-Histidinol phosphate + 2-Oxoglutarate <=> 3-(Imidazol-4-yl)-2-oxopropyl phosphate + L-Glutamate (R03243, EC 2.6.1.9). Catalysed by histidinol-phosphate aminotransferase: SY83_18520.
8) L-Histidinol phosphate <=> L-Histidinol. L-Histidinol phosphate + H2O <=> L-Histidinol + Orthophosphate (R03013, EC 3.1.3.15). Catalysed by histidinol-phosphatase (PHP family): SY83_07510, SY83_11770.
9) L-Histidinol <=> L-Histidinal. L-Histidinol + NAD+ <=> L-Histidinal + NADH + H+ (R03012, EC 1.1.1.23). Catalysed by histidinol dehydrogenase: SY83_11740.
10) L-Histidinal <=> L-Histidine. L-Histidinal + H2O + NAD+ <=> L-Histidine + NADH + H+ (R01163, EC 1.1.1.23). Catalysed by histidinol dehydrogenase: SY83_11740.

[Riboflavin biosynthesis, plants and bacteria, GTP => riboflavin/FMN/FAD (module M00125, complete in this genome)]
1) GTP <=> 2,5-Diamino-6-(5-phospho-D-ribosylamino)pyrimidin-4(3H)-one. GTP + 4 H2O <=> Formate + 2,5-Diamino-6-(5-phospho-D-ribosylamino)pyrimidin-4(3H)-one + 2 Orthophosphate (R00425, EC 3.5.4.25). Catalysed by 3,4-dihydroxy 2-butanone 4-phosphate synthase / GTP cyclohydrolase II: SY83_18865.
2) 2,5-Diamino-6-(5-phospho-D-ribosylamino)pyrimidin-4(3H)-one <=> 5-Amino-6-(5'-phosphoribosylamino)uracil. 2,5-Diamino-6-(5-phospho-D-ribosylamino)pyrimidin-4(3H)-one + H2O <=> 5-Amino-6-(5'-phosphoribosylamino)uracil + Ammonia (R03459, EC 3.5.4.26). Catalysed by diaminohydroxyphosphoribosylaminopyrimidine deaminase / 5-amino-6-(5-phosphoribosylamino)uracil reductase: SY83_18875.
3) 5-Amino-6-(5'-phosphoribosylamino)uracil <=> 5-Amino-6-(5'-phospho-D-ribitylamino)uracil. 5-Amino-6-(5'-phospho-D-ribitylamino)uracil + NADP+ <=> 5-Amino-6-(5'-phosphoribosylamino)uracil + NADPH + H+ (R03458, EC 1.1.1.193). Catalysed by diaminohydroxyphosphoribosylaminopyrimidine deaminase / 5-amino-6-(5-phosphoribosylamino)uracil reductase: SY83_18875.
4) 5-Amino-6-(5'-phospho-D-ribitylamino)uracil <=> 5-Amino-6-(1-D-ribitylamino)uracil. 5-Amino-6-(5'-phospho-D-ribitylamino)uracil + H2O <=> 5-Amino-6-(1-D-ribitylamino)uracil + Orthophosphate (R07280, EC 3.1.3.104). Catalysed by 5-amino-6-(5-phospho-D-ribitylamino)uracil phosphatase: SY83_00195, SY83_20725.
5) New starting compound: D-Ribulose 5-phosphate <=> L-3,4-Dihydroxybutan-2-one 4-phosphate. D-Ribulose 5-phosphate <=> L-3,4-Dihydroxybutan-2-one 4-phosphate + Formate (R07281, EC 4.1.99.12). Catalysed by 3,4-dihydroxy 2-butanone 4-phosphate synthase / GTP cyclohydrolase II: SY83_18865.
6) 5-Amino-6-(1-D-ribitylamino)uracil + L-3,4-Dihydroxybutan-2-one 4-phosphate <=> 6,7-Dimethyl-8-(D-ribityl)lumazine. 5-Amino-6-(1-D-ribitylamino)uracil + L-3,4-Dihydroxybutan-2-one 4-phosphate <=> 6,7-Dimethyl-8-(D-ribityl)lumazine + 2 H2O + Orthophosphate (R04457, EC 2.5.1.78). Catalysed by 6,7-dimethyl-8-ribityllumazine synthase: ribH (SY83_18860).
7) 6,7-Dimethyl-8-(D-ribityl)lumazine <=> Riboflavin. 2 6,7-Dimethyl-8-(D-ribityl)lumazine <=> Riboflavin + 5-Amino-6-(1-D-ribitylamino)uracil (R00066, EC 2.5.1.9). Catalysed by riboflavin synthase: SY83_18870.
8) Riboflavin <=> FMN. ATP + Riboflavin <=> ADP + FMN (R00549, EC 2.7.1.26). Catalysed by riboflavin kinase / FMN adenylyltransferase: SY83_16275.
9) FMN <=> FAD. ATP + FMN <=> Diphosphate + FAD (R00161, EC 2.7.7.2). Catalysed by riboflavin kinase / FMN adenylyltransferase: SY83_16275.

[C5 isoprenoid biosynthesis, non-mevalonate pathway (module M00096, complete in this genome)]
1) D-Glyceraldehyde 3-phosphate + Pyruvate <=> 1-Deoxy-D-xylulose 5-phosphate. Pyruvate + D-Glyceraldehyde 3-phosphate <=> 1-Deoxy-D-xylulose 5-phosphate + CO2 (R05636, EC 2.2.1.7). Catalysed by 1-deoxy-D-xylulose-5-phosphate synthase: SY83_19195.
2) 1-Deoxy-D-xylulose 5-phosphate <=> 2-C-Methyl-D-erythritol 4-phosphate. 2-C-Methyl-D-erythritol 4-phosphate + NADP+ <=> 1-Deoxy-D-xylulose 5-phosphate + NADPH + H+ (R05688, EC 1.1.1.267). Catalysed by 1-deoxy-D-xylulose-5-phosphate reductoisomerase: SY83_16215.
3) 2-C-Methyl-D-erythritol 4-phosphate <=> 4-(Cytidine 5'-diphospho)-2-C-methyl-D-erythritol. 2-C-Methyl-D-erythritol 4-phosphate + CTP <=> 4-(Cytidine 5'-diphospho)-2-C-methyl-D-erythritol + Diphosphate (R05633, EC 2.7.7.60). Catalysed by 2-C-methyl-D-erythritol 4-phosphate cytidylyltransferase: SY83_11290.
4) 4-(Cytidine 5'-diphospho)-2-C-methyl-D-erythritol <=> 2-Phospho-4-(cytidine 5'-diphospho)-2-C-methyl-D-erythritol. 4-(Cytidine 5'-diphospho)-2-C-methyl-D-erythritol + ATP <=> 2-Phospho-4-(cytidine 5'-diphospho)-2-C-methyl-D-erythritol + ADP (R05634, EC 2.7.1.148). Catalysed by 4-diphosphocytidyl-2-C-methyl-D-erythritol kinase: ipk (SY83_06540).
5) 2-Phospho-4-(cytidine 5'-diphospho)-2-C-methyl-D-erythritol <=> 2-C-Methyl-D-erythritol 2,4-cyclodiphosphate. 2-Phospho-4-(cytidine 5'-diphospho)-2-C-methyl-D-erythritol <=> 2-C-Methyl-D-erythritol 2,4-cyclodiphosphate + CMP (R05637, EC 4.6.1.12). Catalysed by 2-C-methyl-D-erythritol 2,4-cyclodiphosphate synthase: SY83_11295.
6) 2-C-Methyl-D-erythritol 2,4-cyclodiphosphate <=> 1-Hydroxy-2-methyl-2-butenyl 4-diphosphate. 2-C-Methyl-D-erythritol 2,4-cyclodiphosphate + 2 Reduced ferredoxin <=> 1-Hydroxy-2-methyl-2-butenyl 4-diphosphate + H2O + 2 Oxidized ferredoxin (R08689, EC 1.17.7.1). Catalysed by (E)-4-hydroxy-3-methylbut-2-enyl-diphosphate synthase: SY83_13690. Alternatively: 1-Hydroxy-2-methyl-2-butenyl 4-diphosphate + H2O + Oxidized flavodoxin <=> 2-C-Methyl-D-erythritol 2,4-cyclodiphosphate + Reduced flavodoxin (R10859, EC 1.17.7.3). Catalysed by (E)-4-hydroxy-3-methylbut-2-enyl-diphosphate synthase: SY83_13690.
7) 1-Hydroxy-2-methyl-2-butenyl 4-diphosphate <=> Isopentenyl diphosphate. 1-Hydroxy-2-methyl-2-butenyl 4-diphosphate + 2 Reduced ferredoxin + 2 H+ <=> Isopentenyl diphosphate + 2 Oxidized ferredoxin + H2O (R05884, EC 1.17.7.4). Catalysed by 4-hydroxy-3-methylbut-2-en-1-yl diphosphate reductase: SY83_22310.
8) Isopentenyl diphosphate <=> Dimethylallyl diphosphate (R01123, EC 5.3.3.2). Catalysed by isopentenyl-diphosphate Delta-isomerase: SY83_14365.

[Lysine biosynthesis, DAP aminotransferase pathway, aspartate => lysine (module M00527, complete in this genome)]
1) L-Aspartate <=> 4-Phospho-L-aspartate. ATP + L-Aspartate <=> ADP + 4-Phospho-L-aspartate (R00480, EC 2.7.2.4). Catalysed by aspartate kinase: SY83_16320, SY83_19315.
2) 4-Phospho-L-aspartate <=> L-Aspartate 4-semialdehyde. L-Aspartate 4-semialdehyde + Orthophosphate + NADP+ <=> 4-Phospho-L-aspartate + NADPH + H+ (R02291, EC 1.2.1.11). Catalysed by aspartate-semialdehyde dehydrogenase: SY83_16315.
3) L-Aspartate 4-semialdehyde <=> (2S,4S)-4-Hydroxy-2,3,4,5-tetrahydrodipicolinate. L-Aspartate 4-semialdehyde + Pyruvate <=> (2S,4S)-4-Hydroxy-2,3,4,5-tetrahydrodipicolinate + H2O (R10147, EC 4.3.3.7). Catalysed by 4-hydroxy-tetrahydrodipicolinate synthase: SY83_13435, SY83_16325.
4) (2S,4S)-4-Hydroxy-2,3,4,5-tetrahydrodipicolinate <=> 2,3,4,5-Tetrahydrodipicolinate. 2,3,4,5-Tetrahydrodipicolinate + NAD+ + H2O <=> (2S,4S)-4-Hydroxy-2,3,4,5-tetrahydrodipicolinate + NADH + H+ (R04198, EC 1.17.1.8). Catalysed by 4-hydroxy-tetrahydrodipicolinate reductase: SY83_18440. Alternatively: 2,3,4,5-Tetrahydrodipicolinate + NADP+ + H2O <=> (2S,4S)-4-Hydroxy-2,3,4,5-tetrahydrodipicolinate + NADPH + H+ (R04199, EC 1.17.1.8). Catalysed by 4-hydroxy-tetrahydrodipicolinate reductase: SY83_18440.
5) 2,3,4,5-Tetrahydrodipicolinate <=> LL-2,6-Diaminoheptanedioate. LL-2,6-Diaminoheptanedioate + 2-Oxoglutarate <=> 2,3,4,5-Tetrahydrodipicolinate + L-Glutamate + H2O (R07613, EC 2.6.1.83). Catalysed by LL-diaminopimelate aminotransferase: SY83_15170, SY83_22480.
6) LL-2,6-Diaminoheptanedioate <=> meso-2,6-Diaminoheptanedioate (R02735, EC 5.1.1.7). Catalysed by diaminopimelate epimerase: SY83_15615.
7) meso-2,6-Diaminoheptanedioate <=> L-Lysine. meso-2,6-Diaminoheptanedioate <=> L-Lysine + CO2 (R00451, EC 4.1.1.20). Catalysed by diaminopimelate decarboxylase: SY83_18890.

[Shikimate pathway, phosphoenolpyruvate + erythrose-4P => chorismate (module M00022, complete in this genome)]
1) Phosphoenolpyruvate + D-Erythrose 4-phosphate <=> 2-Dehydro-3-deoxy-D-arabino-heptonate 7-phosphate. Phosphoenolpyruvate + D-Erythrose 4-phosphate + H2O <=> 2-Dehydro-3-deoxy-D-arabino-heptonate 7-phosphate + Orthophosphate (R01826, EC 2.5.1.54). Catalysed by 3-deoxy-7-phosphoheptulonate synthase: SY83_22300.
2) 2-Dehydro-3-deoxy-D-arabino-heptonate 7-phosphate <=> 3-Dehydroquinate. 2-Dehydro-3-deoxy-D-arabino-heptonate 7-phosphate <=> 3-Dehydroquinate + Orthophosphate (R03083, EC 4.2.3.4). Catalysed by 3-dehydroquinate synthase: SY83_18560.
3) 3-Dehydroquinate <=> 3-Dehydroshikimate. 3-Dehydroquinate <=> 3-Dehydroshikimate + H2O (R03084, EC 4.2.1.10). Catalysed by 3-dehydroquinate dehydratase II: SY83_19330.
4) 3-Dehydroshikimate <=> Shikimate. Shikimate + NADP+ <=> 3-Dehydroshikimate + NADPH + H+ (R02413, EC 1.1.1.25). Catalysed by shikimate dehydrogenase: SY83_14420.
5) Shikimate <=> Shikimate 3-phosphate. ATP + Shikimate <=> ADP + Shikimate 3-phosphate (R02412, EC 2.7.1.71). Catalysed by shikimate kinase: SY83_15395.
6) Shikimate 3-phosphate <=> 5-O-(1-Carboxyvinyl)-3-phosphoshikimate. Phosphoenolpyruvate + Shikimate 3-phosphate <=> Orthophosphate + 5-O-(1-Carboxyvinyl)-3-phosphoshikimate (R03460, EC 2.5.1.19). Catalysed by 3-phosphoshikimate 1-carboxyvinyltransferase: SY83_15410.
7) 5-O-(1-Carboxyvinyl)-3-phosphoshikimate <=> Chorismate. 5-O-(1-Carboxyvinyl)-3-phosphoshikimate <=> Chorismate + Orthophosphate (R01714, EC 4.2.3.5). Catalysed by chorismate synthase: SY83_18565.

[Threonine biosynthesis, aspartate => homoserine => threonine (module M00018, complete in this genome)]
1) L-Aspartate <=> 4-Phospho-L-aspartate. Reaction R00480 (SY83_16320, SY83_19315), as in step 1 of module M00527.
2) 4-Phospho-L-aspartate <=> L-Aspartate 4-semialdehyde. Reaction R02291 (SY83_16315), as in step 2 of module M00527.
3) L-Aspartate 4-semialdehyde <=> L-Homoserine. L-Homoserine + NAD+ <=> L-Aspartate 4-semialdehyde + NADH + H+ (R01773, EC 1.1.1.3). Catalysed by homoserine dehydrogenase: SY83_13930. Alternatively: L-Homoserine + NADP+ <=> L-Aspartate 4-semialdehyde + NADPH + H+ (R01775, EC 1.1.1.3). Catalysed by homoserine dehydrogenase: SY83_13930.
4) L-Homoserine <=> O-Phospho-L-homoserine. ATP + L-Homoserine <=> ADP + O-Phospho-L-homoserine (R01771, EC 2.7.1.39). Catalysed by homoserine kinase: SY83_13935; homoserine kinase type II: SY83_16530.
5) O-Phospho-L-homoserine <=> L-Threonine. O-Phospho-L-homoserine + H2O <=> L-Threonine + Orthophosphate (R01466, EC 4.2.3.1). Catalysed by threonine synthase: SY83_02045, SY83_09825, SY83_13480.

[Pantothenate biosynthesis, valine/L-aspartate => pantothenate (module M00119, complete in this genome)]
1) L-Valine <=> 3-Methyl-2-oxobutanoic acid. Reaction R01214 (SY83_13945), as in step 5 of module M00019.
2) 3-Methyl-2-oxobutanoic acid <=> 2-Dehydropantoate. 5,10-Methylenetetrahydrofolate + 3-Methyl-2-oxobutanoic acid + H2O <=> Tetrahydrofolate + 2-Dehydropantoate (R01226, EC 2.1.2.11). Catalysed by 3-methyl-2-oxobutanoate hydroxymethyltransferase: SY83_18410.
3) 2-Dehydropantoate <=> (R)-Pantoate. (R)-Pantoate + NADP+ <=> 2-Dehydropantoate + NADPH + H+ (R02472, EC 1.1.1.169). Catalysed by 2-dehydropantoate 2-reductase: SY83_14955.
4) New starting compound: L-Aspartate <=> beta-Alanine. L-Aspartate <=> beta-Alanine + CO2 (R00489, EC 4.1.1.11). Catalysed by aspartate 1-decarboxylase: SY83_18400.
5) (R)-Pantoate + beta-Alanine <=> Pantothenate. ATP + (R)-Pantoate + beta-Alanine <=> AMP + Diphosphate + Pantothenate (R02473, EC 6.3.2.1). Catalysed by pantoate--beta-alanine ligase: SY83_18405.

[Leucine biosynthesis, 2-oxoisovalerate => 2-oxoisocaproate (module M00432, complete in this genome)]
1) 3-Methyl-2-oxobutanoic acid + Acetyl-CoA <=> alpha-Isopropylmalate. alpha-Isopropylmalate + CoA <=> Acetyl-CoA + 3-Methyl-2-oxobutanoic acid + H2O (R01213, EC 2.3.3.13). Catalysed by 2-isopropylmalate synthase: SY83_08405, SY83_17215, SY83_20575.
2) alpha-Isopropylmalate <=> (2R,3S)-3-Isopropylmalate. alpha-Isopropylmalate <=> 2-Isopropylmaleate + H2O (R03968, EC 4.2.1.33). Catalysed by 3-isopropylmalate/(R)-2-methylmalate dehydratase large subunit: SY83_18280; 3-isopropylmalate/(R)-2-methylmalate dehydratase small subunit: SY83_18275. Then: (2R,3S)-3-Isopropylmalate <=> 2-Isopropylmaleate + H2O (R04001, EC 4.2.1.33). Catalysed by 3-isopropylmalate/(R)-2-methylmalate dehydratase large subunit: SY83_18280; 3-isopropylmalate/(R)-2-methylmalate dehydratase small subunit: SY83_18275.
3) (2R,3S)-3-Isopropylmalate => 4-Methyl-2-oxopentanoate. (2R,3S)-3-Isopropylmalate + NAD+ <=> (2S)-2-Isopropyl-3-oxosuccinate + NADH + H+ (R04426, EC 1.1.1.85). Catalysed by 3-isopropylmalate dehydrogenase: SY83_08395. Then: 4-Methyl-2-oxopentanoate + CO2 <=> (2S)-2-Isopropyl-3-oxosuccinate (R01652). Non-enzymatic.

[dTDP-L-Rha biosynthesis, Glc-1P => dTDP-L-Rha (module M00793, complete in this genome)]
1) D-Glucose 1-phosphate <=> dTDP-glucose. dTTP + D-Glucose 1-phosphate <=> Diphosphate + dTDP-glucose (R02328, EC 2.7.7.24). Catalysed by glucose-1-phosphate thymidylyltransferase: SY83_07215, SY83_13160.
2) dTDP-glucose <=> dTDP-4-oxo-6-deoxy-D-glucose. dTDP-glucose <=> dTDP-4-oxo-6-deoxy-D-glucose + H2O (R06513, EC 4.2.1.46). Catalysed by dTDP-glucose 4,6-dehydratase: SY83_13170.
3) dTDP-4-oxo-6-deoxy-D-glucose <=> dTDP-4-dehydro-beta-L-rhamnose (R06514, EC 5.1.3.13). Catalysed by dTDP-4-dehydrorhamnose 3,5-epimerase: SY83_13165.
4) dTDP-4-dehydro-beta-L-rhamnose <=> dTDP-L-rhamnose. dTDP-L-rhamnose + NADP+ <=> dTDP-4-dehydro-beta-L-rhamnose + NADPH + H+ (R02777, EC 1.1.1.133). Catalysed by dTDP-4-dehydrorhamnose reductase: SY83_07095, SY83_13175.

[C10-C20 isoprenoid biosynthesis, bacteria (module M00364, complete in this genome)]
1) Dimethylallyl diphosphate + Isopentenyl diphosphate <=> Geranyl diphosphate. Dimethylallyl diphosphate + Isopentenyl diphosphate <=> Diphosphate + Geranyl diphosphate (R01658, EC 2.5.1.1). Catalysed by geranylgeranyl diphosphate synthase, type II: SY83_19205.
2) Geranyl diphosphate + Isopentenyl diphosphate <=> trans,trans-Farnesyl diphosphate. Geranyl diphosphate + Isopentenyl diphosphate <=> Diphosphate + trans,trans-Farnesyl diphosphate (R02003, EC 2.5.1.10). Catalysed by geranylgeranyl diphosphate synthase, type II: SY83_19205.
3) trans,trans-Farnesyl diphosphate + Isopentenyl diphosphate <=> Geranylgeranyl diphosphate. trans,trans-Farnesyl diphosphate + Isopentenyl diphosphate <=> Diphosphate + Geranylgeranyl diphosphate (R02061, EC 2.5.1.29). Catalysed by geranylgeranyl diphosphate synthase, type II: SY83_19205.

[Cysteine biosynthesis, serine => cysteine (module M00021, complete in this genome)]
1) L-Serine <=> O-Acetyl-L-serine. L-Serine + Acetyl-CoA <=> O-Acetyl-L-serine + CoA (R00586, EC 2.3.1.30). Catalysed by serine O-acetyltransferase: SY83_11305.
2) O-Acetyl-L-serine + Hydrogen sulfide <=> L-Cysteine. O-Acetyl-L-serine + Hydrogen sulfide <=> L-Cysteine + Acetate (R00897, EC 2.5.1.47). Catalysed by cysteine synthase: SY83_06380, SY83_22525.

[Heme biosynthesis, plants and bacteria, glutamate => heme (module M00121, partly present)]
1) L-Glutamate <=> L-Glutamyl-tRNA(Glu). Reaction R05578.
2) L-Glutamyl-tRNA(Glu) <=> (S)-4-Amino-5-oxopentanoate. L-Glutamyl-tRNA(Glu) + NADPH + H+ <=> (S)-4-Amino-5-oxopentanoate + tRNA(Glu) + NADP+ (R04109, EC 1.2.1.70). Catalysed by glutamyl-tRNA reductase: SY83_13745.
3) (S)-4-Amino-5-oxopentanoate <=> 5-Aminolevulinate. 5-Aminolevulinate <=> (S)-4-Amino-5-oxopentanoate (R02272, EC 5.4.3.8). Catalysed by glutamate-1-semialdehyde 2,1-aminomutase: SY83_02635, SY83_13775.
4) 5-Aminolevulinate <=> Porphobilinogen. 2 5-Aminolevulinate <=> Porphobilinogen + 2 H2O (R00036, EC 4.2.1.24). Catalysed by porphobilinogen synthase: SY83_13770.
5) Porphobilinogen <=> Hydroxymethylbilane. 4 Porphobilinogen + H2O <=> Hydroxymethylbilane + 4 Ammonia (R00084, EC 2.5.1.61). Catalysed by hydroxymethylbilane synthase: SY83_13760.
6) Hydroxymethylbilane <=> Uroporphyrinogen III. Hydroxymethylbilane <=> Uroporphyrinogen III + H2O (R03165, EC 4.2.1.75). Catalysed by uroporphyrinogen III methyltransferase / synthase: SY83_13765.
7) Uroporphyrinogen III <=> Coproporphyrinogen III. Uroporphyrinogen III <=> Coproporphyrinogen III + 4 CO2 (R03197, EC 4.1.1.37). Catalysed by uroporphyrinogen decarboxylase: SY83_20785.
8) Coproporphyrinogen III <=> Protoporphyrinogen IX. Reaction R03220 or R06895.
9) Protoporphyrinogen IX <=> Protoporphyrin. Protoporphyrinogen IX + 3 Oxygen <=> Protoporphyrin + 3 Hydrogen peroxide (R03222, EC 1.3.3.4). Catalysed by protoporphyrinogen/coproporphyrinogen III oxidase: SY83_17035.
10) Protoporphyrin <=> Heme. Protoporphyrin + Fe2+ <=> Heme + 2 H+ (R00310, EC 4.98.1.1). Catalysed by protoporphyrin/coproporphyrin ferrochelatase: SY83_20780.

[Siroheme biosynthesis, glutamyl-tRNA => siroheme (module M00846, partly present)]
1) L-Glutamyl-tRNA(Glu) <=> (S)-4-Amino-5-oxopentanoate. Reaction R04109 (SY83_13745), as in step 2 of module M00121.
2) (S)-4-Amino-5-oxopentanoate <=> 5-Aminolevulinate. Reaction R02272 (SY83_02635, SY83_13775), as in step 3 of module M00121.
3) 5-Aminolevulinate <=> Porphobilinogen. Reaction R00036 (SY83_13770), as in step 4 of module M00121.
4) Porphobilinogen <=> Hydroxymethylbilane. Reaction R00084 (SY83_13760), as in step 5 of module M00121.
5) Hydroxymethylbilane <=> Uroporphyrinogen III. Reaction R03165 (SY83_13765), as in step 6 of module M00121.
6) Uroporphyrinogen III <=> Precorrin 2. 2 S-Adenosyl-L-methionine + Uroporphyrinogen III <=> 2 S-Adenosyl-L-homocysteine + Precorrin 2 (R03194, EC 2.1.1.107). Catalysed by uroporphyrinogen III methyltransferase / synthase: SY83_13765.
7) Precorrin 2 <=> Sirohydrochlorin. Precorrin 2 + NAD+ <=> Sirohydrochlorin + NADH + H+ (R03947, EC 1.3.1.76). Catalysed by precorrin-2 dehydrogenase: SY83_13755.
8) Sirohydrochlorin <=> Siroheme. Reaction R02864.

[Tryptophan biosynthesis, chorismate => tryptophan (module M00023, partly present)]
1) Chorismate <=> Anthranilate. Chorismate + Ammonia <=> Anthranilate + Pyruvate + H2O (R00985, EC 4.1.3.27). Catalysed by anthranilate synthase component I: SY83_18550. Alternatively: Chorismate + L-Glutamine <=> Anthranilate + Pyruvate + L-Glutamate (R00986, EC 4.1.3.27). Catalysed by anthranilate synthase component I: SY83_18550.
2) Anthranilate <=> N-(5-Phospho-D-ribosyl)anthranilate. N-(5-Phospho-D-ribosyl)anthranilate + Diphosphate <=> Anthranilate + 5-Phospho-alpha-D-ribose 1-diphosphate (R01073, EC 2.4.2.18). Catalysed by anthranilate phosphoribosyltransferase: SY83_13920, SY83_18545, SY83_19565.
3) N-(5-Phospho-D-ribosyl)anthranilate <=> 1-(2-Carboxyphenylamino)-1-deoxy-D-ribulose 5-phosphate (R03509, EC 5.3.1.24). Catalysed by phosphoribosylanthranilate isomerase: SY83_18535.
4) 1-(2-Carboxyphenylamino)-1-deoxy-D-ribulose 5-phosphate <=> Indoleglycerol phosphate. 1-(2-Carboxyphenylamino)-1-deoxy-D-ribulose 5-phosphate <=> Indoleglycerol phosphate + CO2 + H2O (R03508, EC 4.1.1.48). Catalysed by indole-3-glycerol phosphate synthase: SY83_18540.
5) Indoleglycerol phosphate <=> L-Tryptophan. L-Serine + Indoleglycerol phosphate <=> L-Tryptophan + D-Glyceraldehyde 3-phosphate + H2O (R02722, EC 4.2.1.20). Catalysed by tryptophan synthase alpha chain: SY83_18525; tryptophan synthase beta chain: SY83_18530.

[Ornithine-ammonia cycle (module M00978, partly present)]
1) Ammonia <=> L-Glutamine. ATP + L-Glutamate + Ammonia <=> ADP + Orthophosphate + L-Glutamine (R00253, EC 6.3.1.2). Catalysed by glutamine synthetase: SY83_18010, SY83_22295.
2) L-Glutamine <=> Carbamoyl phosphate. 2 ATP + L-Glutamine + HCO3- + H2O <=> 2 ADP + Orthophosphate + L-Glutamate + Carbamoyl phosphate (R00575, EC 6.3.5.5). Catalysed by carbamoyl-phosphate synthase large subunit: SY83_15195; carbamoyl-phosphate synthase small subunit: SY83_15190.
3) Carbamoyl phosphate <=> L-Citrulline. Carbamoyl phosphate + L-Ornithine <=> Orthophosphate + L-Citrulline (R01398, EC 2.1.3.3). Catalysed by ornithine carbamoyltransferase: SY83_11130.
4) L-Citrulline <=> N-(L-Arginino)succinate. ATP + L-Citrulline + L-Aspartate <=> AMP + Diphosphate + N-(L-Arginino)succinate (R01954, EC 6.3.4.5). Catalysed by argininosuccinate synthase: SY83_11135.
5) N-(L-Arginino)succinate <=> L-Arginine. N-(L-Arginino)succinate <=> Fumarate + L-Arginine (R01086, EC 4.3.2.1). Catalysed by argininosuccinate lyase: SY83_11140.
6) L-Arginine <=> CO2 + Ammonia. Reaction R13308.

[Staphyloxanthin biosynthesis, bacteria, farnesyl-PP => staphyloxanthin (module M01038, partly present)]
1) trans,trans-Farnesyl diphosphate <=> Presqualene diphosphate. 2 trans,trans-Farnesyl diphosphate <=> Diphosphate + Presqualene diphosphate (R00702, EC 2.5.1.96). Catalysed by 4,4'-diapophytoene synthase: SY83_14340.
2) Presqualene diphosphate <=> 4,4'-Diapophytoene. Presqualene diphosphate <=> 4,4'-Diapophytoene + Diphosphate (R09793, EC 2.5.1.96). Catalysed by 4,4'-diapophytoene synthase: SY83_14340.
3) 4,4'-Diapophytoene <=> 4,4'-Diaponeurosporene. 4,4'-Diapophytoene + 3 FAD <=> 4,4'-Diaponeurosporene + 3 FADH2 (R07653, EC 1.3.8.2). Catalysed by 4,4'-diapophytoene desaturase: SY83_14330.
4) 4,4'-Diaponeurosporene => 4,4'-Diaponeurosporen-4-al. 4,4'-Diaponeurosporene + 2 Reduced acceptor + 2 Oxygen <=> 4,4'-Diaponeurosporen-4-al + 2 Acceptor + 3 H2O (R09727, EC 1.14.99.44). Catalysed by diapolycopene oxygenase: SY83_14360, SY83_16585.
5) 4,4'-Diaponeurosporen-4-al => 4,4'-Diaponeurosporenic acid. 4,4'-Diaponeurosporen-4-al + Reduced acceptor + Oxygen <=> 4,4'-Diaponeurosporenic acid + Acceptor + H2O (R09728, EC 1.2.99.-). Catalysed by diapolycopene oxygenase: SY83_14360, SY83_16585.
6) 4,4'-Diaponeurosporenic acid <=> Glucosyl-4,4'-diaponeurosporenoate (R07655, EC 2.4.1.-). Catalysed by 4,4'-diaponeurosporenoate glycosyltransferase: SY83_16590.
7) Glucosyl-4,4'-diaponeurosporenoate <=> Staphyloxanthin (R07656, EC 2.3.1.-). Catalysed by glycosyl-4,4'-diaponeurosporenoate acyltransferase: SY83_16595.

[Glyoxylate cycle (module M00012, partly present)]
1) Acetyl-CoA + Oxaloacetate <=> Citrate. Citrate + CoA <=> Acetyl-CoA + H2O + Oxaloacetate (R00351, EC 2.3.3.1, 2.3.3.5). Catalysed by citrate synthase: SY83_21565.
2) Citrate <=> cis-Aconitate. Citrate <=> cis-Aconitate + H2O (R01325, EC 4.2.1.3). Catalysed by aconitate hydratase: SY83_02760.
3) cis-Aconitate <=> Isocitrate. Isocitrate <=> cis-Aconitate + H2O (R01900, EC 4.2.1.3). Catalysed by aconitate hydratase: SY83_02760.
4) Isocitrate <=> Glyoxylate. Reaction R00479.
5) Acetyl-CoA + Glyoxylate => (S)-Malate. Reaction R00472 or R00473 then R10612.
6) (S)-Malate <=> Oxaloacetate. (S)-Malate + NAD+ <=> Oxaloacetate + NADH + H+ (R00342, EC 1.1.1.37). Catalysed by malate dehydrogenase: SY83_21555.

[Phenylalanine biosynthesis, chorismate => phenylpyruvate => phenylalanine (module M00024, partly present)]
1) Chorismate <=> Prephenate (R01715, EC 5.4.99.5). Catalysed by chorismate mutase: SY83_18555; chorismate mutase: SY83_13925.
2) Prephenate <=> Phenylpyruvate. Prephenate <=> Phenylpyruvate + H2O + CO2 (R01373, EC 4.2.1.51). Catalysed by prephenate dehydratase: SY83_13940.
3) Phenylpyruvate <=> L-Phenylalanine. L-Phenylalanine + 2-Oxoglutarate <=> Phenylpyruvate + L-Glutamate (R00694, EC 2.6.1.9). Catalysed by histidinol-phosphate aminotransferase: SY83_18520.

[Trehalose biosynthesis, D-glucose-1P => trehalose (module M00565, partly present)]
1) D-Glucose 1-phosphate <=> ADP-glucose. ATP + D-Glucose 1-phosphate <=> Diphosphate + ADP-glucose (R00948, EC 2.7.7.27). Catalysed by glucose-1-phosphate adenylyltransferase: SY83_03825, glgC (SY83_03830), SY83_19465, glgC (SY83_19470).
2) ADP-glucose <=> Amylose. ADP-glucose + Amylose <=> ADP + Amylose (R02421, EC 2.4.1.21). Catalysed by starch synthase: SY83_03820.
3) Amylose <=> Starch (R02110, EC 2.4.1.18). Catalysed by 1,4-alpha-glucan branching enzyme: SY83_03835.
4) Starch <=> Maltodextrin. Reaction R11261.
5) Maltodextrin <=> 1-alpha-D-[(1->4)-alpha-D-Glucosyl](n-1)-alpha-D-glucopyranoside. Reaction R01824.
6) 1-alpha-D-[(1->4)-alpha-D-Glucosyl](n-1)-alpha-D-glucopyranoside <=> alpha,alpha-Trehalose. Reaction R11256.

[Further reactions]
3-Oxo-OPC8-CoA <=> OPC6-CoA. OPC6-CoA + Acetyl-CoA <=> CoA + 3-Oxo-OPC8-CoA (R07891, EC 2.3.1.16). Catalysed by acetyl-CoA acyltransferase: SY83_17395.
3-Oxo-OPC6-CoA <=> OPC4-CoA. OPC4-CoA + Acetyl-CoA <=> CoA + 3-Oxo-OPC6-CoA (R07895, EC 2.3.1.16). Catalysed by acetyl-CoA acyltransferase: SY83_17395.
3-Oxo-OPC4-CoA <=> (+)-7-Isojasmonic acid CoA. (+)-7-Isojasmonic acid CoA + Acetyl-CoA <=> CoA + 3-Oxo-OPC4-CoA (R07899, EC 2.3.1.16). Catalysed by acetyl-CoA acyltransferase: SY83_17395.
15-cis-Phytoene <=> all-trans-Phytofluene. 15-cis-Phytoene + Acceptor <=> all-trans-Phytofluene + Reduced acceptor (R09692, EC 1.3.99.28, 1.3.99.29, 1.3.99.31). Catalysed by phytoene desaturase: SY83_14335.
all-trans-Phytofluene <=> all-trans-zeta-Carotene. all-trans-Phytofluene + Acceptor <=> all-trans-zeta-Carotene + Reduced acceptor (R04787, EC 1.3.99.28, 1.3.99.29, 1.3.99.31). Catalysed by phytoene desaturase: SY83_14335.
all-trans-zeta-Carotene <=> all-trans-Neurosporene. all-trans-zeta-Carotene + Reduced acceptor + Oxygen <=> all-trans-Neurosporene + 2 H2O + Acceptor (R04798, EC 1.3.99.26, 1.3.99.28, 1.3.99.31). Catalysed by phytoene desaturase: SY83_14335.
all-trans-Neurosporene <=> Lycopene. all-trans-Neurosporene + Reduced acceptor + Oxygen <=> Lycopene + Acceptor + 2 H2O (R04800, EC 1.3.99.26, 1.3.99.31). Catalysed by phytoene desaturase: SY83_14335.
Acetyl-CoA <=> Acetoacetyl-CoA. 2 Acetyl-CoA <=> CoA + Acetoacetyl-CoA (R00238, EC 2.3.1.16). Catalysed by acetyl-CoA acyltransferase: SY83_17395.
trans-Anhydromevalonate 5-phosphate <=> Isopentenyl phosphate. trans-Anhydromevalonate 5-phosphate <=> Isopentenyl phosphate + CO2 (R12895, EC 4.1.1.126). Catalysed by flavin prenyltransferase: SY83_18590.
Glycolate + Oxygen <=> Glyoxylate + Hydrogen peroxide (R00475, EC 1.1.3.15). Catalysed by glycolate dehydrogenase FAD-linked subunit: SY83_20075; glycolate dehydrogenase iron-sulfur subunit: SY83_20070.
Glyoxylate + L-Glutamate <=> 2-Oxoglutarate + Glycine. Glycine + 2-Oxoglutarate <=> Glyoxylate + L-Glutamate (R00372, EC 2.6.1.-). Catalysed by 2-aminoadipate transaminase: SY83_22215.
Glycine <=> L-Serine. 5,10-Methylenetetrahydrofolate + Glycine + H2O <=> Tetrahydrofolate + L-Serine (R00945, EC 2.1.2.1). Catalysed by glycine hydroxymethyltransferase: SY83_10665.
Hydroxypyruvate <=> D-Glycerate. D-Glycerate + NAD+ <=> Hydroxypyruvate + NADH + H+ (R01388, EC 1.1.1.29). Catalysed by glycerate dehydrogenase: SY83_04540.
Glycine <=> Ammonia. Glycine + Tetrahydrofolate + NAD+ <=> 5,10-Methylenetetrahydrofolate + Ammonia + CO2 + NADH + H+ (R01221, EC 1.4.1.27). Catalysed by dihydrolipoyl dehydrogenase: SY83_17585, SY83_19075.
1,4-Dihydroxy-2-naphthoate + all-trans-Polyprenyl diphosphate <=> Demethylmenaquinol. all-trans-Polyprenyl diphosphate + 1,4-Dihydroxy-2-naphthoate <=> Demethylmenaquinol + Diphosphate + CO2 (R10757, EC 2.5.1.74). Catalysed by 1,4-dihydroxy-2-naphthoate polyprenyltransferase: SY83_14480.
Demethylmenaquinol <=> Menaquinol. Demethylmenaquinol + S-Adenosyl-L-methionine <=> Menaquinol + S-Adenosyl-L-homocysteine (R09736, EC 2.1.1.163). Catalysed by demethylmenaquinone methyltransferase / 2-methoxy-6-polyprenyl-1,4-benzoquinol methylase: SY83_18600.
4-Hydroxybenzoate + all-trans-Polyprenyl diphosphate <=> 4-Hydroxy-3-polyprenylbenzoate. all-trans-Polyprenyl diphosphate + 4-Hydroxybenzoate <=> 4-Hydroxy-3-polyprenylbenzoate + Diphosphate (R05000, EC 2.5.1.39). Catalysed by 4-hydroxybenzoate polyprenyltransferase: SY83_18595.
4-Hydroxy-3-polyprenylbenzoate <=> 2-Polyprenylphenol. 2-Polyprenylphenol + CO2 <=> 4-Hydroxy-3-polyprenylbenzoate (R04985, EC 4.1.1.98). Catalysed by flavin prenyltransferase: SY83_18590.
2-Methoxy-6-all-trans-polyprenyl-1,4-benzoquinol <=> 5-Methoxy-2-methyl-3-(all-trans-polyprenyl)benzene-1,4-diol. S-Adenosyl-L-methionine + 2-Methoxy-6-all-trans-polyprenyl-1,4-benzoquinol <=> S-Adenosyl-L-homocysteine + 5-Methoxy-2-methyl-3-(all-trans-polyprenyl)benzene-1,4-diol (R09737, EC 2.1.1.201). Catalysed by demethylmenaquinone methyltransferase / 2-methoxy-6-polyprenyl-1,4-benzoquinol methylase: SY83_18600.
D-Fructose 6-phosphate <=> D-Mannose 6-phosphate. D-Mannose 6-phosphate <=> D-Fructose 6-phosphate (R00772, EC 5.3.1.8). Catalysed by mannose-6-phosphate isomerase: SY83_08515.
D-Mannose 1-phosphate <=> GDP-mannose. GTP + D-Mannose 1-phosphate <=> Diphosphate + GDP-mannose (R00885, EC 2.7.7.13). Catalysed by mannose-1-phosphate guanylyltransferase: SY83_08065, SY83_08990, SY83_13095.
Anthraniloyl-CoA <=> 2-Methylquinolin-4-ol. Anthraniloyl-CoA + 2 Malonyl-CoA <=> 2-Methylquinolin-4-ol + 3 CO2 + 3 CoA (R12049, EC 2.3.1.-). Catalysed by acyl carrier protein: SY83_15850.
Indoleglycerol phosphate <=> Indole. Indoleglycerol phosphate <=> Indole + D-Glyceraldehyde 3-phosphate (R02340, EC 4.2.1.20). Catalysed by tryptophan synthase alpha chain: SY83_18525; tryptophan synthase beta chain: SY83_18530.
L-Methionine <=> S-Adenosyl-L-methionine. Orthophosphate + Diphosphate + S-Adenosyl-L-methionine <=> ATP + L-Methionine + H2O (R00177, EC 2.5.1.6). Catalysed by S-adenosylmethionine synthetase: SY83_10925.
O-Phospho-L-serine <=> N-[(2S)-2-Amino-2-carboxyethyl]-L-glutamate. O-Phospho-L-serine + L-Glutamate <=> N-[(2S)-2-Amino-2-carboxyethyl]-L-glutamate + Orthophosphate (R11705, EC 2.5.1.140). Catalysed by N-(2-amino-2-carboxyethyl)-L-glutamate synthase: SY83_09670.
Fe-coproporphyrin III <=> Heme. Fe-coproporphyrin III + 2 Hydrogen peroxide <=> Heme + 2 CO2 + 4 H2O (R11522, EC 1.3.98.5). Catalysed by hydrogen peroxide-dependent heme synthase: SY83_00030.
L-Arogenate <=> L-Phenylalanine. L-Arogenate <=> L-Phenylalanine + H2O + CO2 (R00691, EC 4.2.1.51). Catalysed by prephenate dehydratase: SY83_13940.
trans,trans-Farnesyl diphosphate <=> di-trans,poly-cis-Undecaprenyl diphosphate. trans,trans-Farnesyl diphosphate + 8 Isopentenyl diphosphate <=> di-trans,poly-cis-Undecaprenyl diphosphate + 8 Diphosphate (R06447, EC 2.5.1.31). Catalysed by undecaprenyl diphosphate synthase: SY83_16205.
trans,trans-Farnesyl diphosphate <=> all-trans-Heptaprenyl diphosphate. trans,trans-Farnesyl diphosphate + 4 Isopentenyl diphosphate <=> all-trans-Heptaprenyl diphosphate + 4 Diphosphate (R09247, EC 2.5.1.30). Catalysed by heptaprenyl diphosphate synthase component 1: SY83_18605; heptaprenyl diphosphate synthase component 2: SY83_18580.
Acyl-carrier protein + Malonyl-CoA <=> Malonyl-[acyl-carrier protein]. Malonyl-CoA + Acyl-carrier protein <=> CoA + Malonyl-[acyl-carrier protein] (R01626, EC 2.3.1.39). Catalysed by [acyl-carrier-protein] S-malonyltransferase: SY83_15840.
